Nitrogen metabolism in Escherichia coli DEC15E
Subsystem of AGORA2 Escherichia coli DEC15E, a genome-scale metabolic model of Escherichia coli DEC15E, version 2.01. It holds 7 reactions and 7 genes.

reaction | equation | compartment | EC | gene rule | PMID
carbamate hydro-lyase | Cyanate + Water -> Carbamate | cytosol | 4.2.1.104 | BD72_RS21790 or WP_000616241.1 | -
carbamate hydro-lyase | Carbamate + 2 proton <-> Carbon dioxide + Ammonium | cytosol | 4.2.1.104 | WP_000616241.1 or BD72_RS21790 | -
Cyanate C-N-lyase | Cyanate + proton + Bicarbonate <-> Carbamate + Carbon dioxide | cytosol | - | BD72_RS21790 or WP_000616241.1 | -
NADH:hydroxylamine oxidoreductase | Water + Nicotinamide adenine dinucleotide + Ammonium <-> 2 proton + Hydroxylamine + Nicotinamide adenine dinucleotide - reduced | cytosol | - | BD72_RS19095 or WP_000458817.1 | -
nitric oxide dioxygenase | Nicotinamide adenine dinucleotide - reduced + 2 Nitric oxide + 2 O2 -> proton + Nicotinamide adenine dinucleotide + 2 Nitrate | cytosol | 1.14.12.17 | 868210.3.3163_88.peg | -
nitric oxide dioxygenase | Nicotinamide adenine dinucleotide phosphate - reduced + 2 Nitric oxide + 2 O2 -> proton + Nicotinamide adenine dinucleotide phosphate + 2 Nitrate | cytosol | 1.14.12.17 | 868210.3.3163_88.peg | -
Ureidoglycolate hydrolase | Water + 2 proton + (-)-Ureidoglycolate -> Carbon dioxide + glyoxylate + 2 Ammonium | cytosol | 3.5.3.19 | BD72_RS21005 or WP_000776395.1 | -

Genes: BD72_RS21790, WP_000616241.1, BD72_RS19095, WP_000458817.1, 868210.3.3163_88.peg, BD72_RS21005, WP_000776395.1